Pathway: Ubiquinone and other terpenoid-quinone biosynthesis - Methanothermobacter sp. EMTCatA1
KEGG pathway mete00130
Organism: Methanothermobacter sp. EMTCatA1 (Prokaryotes > Archaea > Methanobacteriota > Methanothermobacter)
The steps and any description are KEGG's general ones. This genome's genes are matched to them by orthology.
Class: Metabolism > Metabolism of cofactors and vitamins

Reactions
- 1,4-Dihydroxy-2-naphthoate + all-trans-Polyprenyl diphosphate => Demethylmenaquinol. all-trans-Polyprenyl diphosphate + 1,4-Dihydroxy-2-naphthoate <=> Demethylmenaquinol + Diphosphate + CO2 (R10757, EC 2.5.1.74). Catalysed by 1,4-dihydroxy-2-naphthoate polyprenyltransferase: menA_1 (tca_01743).
- 4-Hydroxy-3-polyprenylbenzoate => 2-Polyprenylphenol. 2-Polyprenylphenol + CO2 <=> 4-Hydroxy-3-polyprenylbenzoate (R04985, EC 4.1.1.98). Catalysed by flavin prenyltransferase: bsdB (tca_00131).
